# Terpenoid backbone biosynthesis - Methanosarcina sp. Kolksee
KEGG pathway mek00900
Organism: Methanosarcina sp. Kolksee (Prokaryotes > Archaea > Methanobacteriota > Methanosarcina)
Projected from a reference pathway through KEGG orthologs, so not all of it need apply to this organism.
Class: Metabolism > Metabolism of terpenoids and polyketides

C5 isoprenoid biosynthesis, mevalonate pathway, archaea (module M00849, complete in this genome):
1) Acetyl-CoA <=> Acetoacetyl-CoA. 2 Acetyl-CoA <=> CoA + Acetoacetyl-CoA (R00238, EC 2.3.1.9). Catalysed by acetyl-CoA C-acetyltransferase: MSKOL_2879.
2) Acetoacetyl-CoA + Acetyl-CoA => (S)-3-Hydroxy-3-methylglutaryl-CoA. (S)-3-Hydroxy-3-methylglutaryl-CoA + CoA <=> Acetyl-CoA + H2O + Acetoacetyl-CoA (R01978, EC 2.3.3.10). Catalysed by hydroxymethylglutaryl-CoA synthase: MSKOL_2878.
3) (S)-3-Hydroxy-3-methylglutaryl-CoA => (R)-Mevalonate. (R)-Mevalonate + CoA + 2 NADP+ <=> (S)-3-Hydroxy-3-methylglutaryl-CoA + 2 NADPH + 2 H+ (R02082, EC 1.1.1.34). Catalysed by hydroxymethylglutaryl-CoA reductase (NADPH): MSKOL_1131.
4) (R)-Mevalonate => (R)-5-Phosphomevalonate. ATP + (R)-Mevalonate <=> ADP + (R)-5-Phosphomevalonate (R02245, EC 2.7.1.36). Catalysed by mevalonate kinase: MSKOL_0508.
5) (R)-5-Phosphomevalonate => trans-Anhydromevalonate 5-phosphate. (R)-5-Phosphomevalonate <=> trans-Anhydromevalonate 5-phosphate + H2O (R12894, EC 4.2.1.182). Catalysed by phosphomecalonate degydratase small subunit: MSKOL_0301; phosphomecalonate degydratase large subunit: MSKOL_0300.
6) trans-Anhydromevalonate 5-phosphate => Isopentenyl phosphate. trans-Anhydromevalonate 5-phosphate <=> Isopentenyl phosphate + CO2 (R12895, EC 4.1.1.126). Catalysed by flavin prenyltransferase: MSKOL_2566; anhydromevalonate phosphate decarboxylase: MSKOL_0299.
7) From the product of step 3: (R)-Mevalonate => (R)-Mevalonate 3-phosphate. Reaction R10779. No gene is listed for this step.
8) (R)-Mevalonate 3-phosphate => (R)-Mevalonate 3,5-bisphosphate. Reaction R10780. No gene is listed for this step.
9) (R)-Mevalonate 3,5-bisphosphate => Isopentenyl phosphate. Reaction R10781. No gene is listed for this step.
10) Isopentenyl phosphate => Isopentenyl diphosphate. ATP + Isopentenyl phosphate <=> ADP + Isopentenyl diphosphate (R10093, EC 2.7.4.26). Catalysed by isopentenyl phosphate kinase: MSKOL_0507.
11) Isopentenyl diphosphate <=> Dimethylallyl diphosphate (R01123, EC 5.3.3.2). Catalysed by isopentenyl-diphosphate Delta-isomerase: MSKOL_0506.

C10-C20 isoprenoid biosynthesis, bacteria (module M00364, complete in this genome):
1) Dimethylallyl diphosphate + Isopentenyl diphosphate => Geranyl diphosphate. Dimethylallyl diphosphate + Isopentenyl diphosphate <=> Diphosphate + Geranyl diphosphate (R01658, EC 2.5.1.1). Catalysed by geranylgeranyl diphosphate synthase, type I: MSKOL_0504.
2) Geranyl diphosphate + Isopentenyl diphosphate => trans,trans-Farnesyl diphosphate. Geranyl diphosphate + Isopentenyl diphosphate <=> Diphosphate + trans,trans-Farnesyl diphosphate (R02003, EC 2.5.1.10). Catalysed by geranylgeranyl diphosphate synthase, type I: MSKOL_0504.
3) trans,trans-Farnesyl diphosphate + Isopentenyl diphosphate => Geranylgeranyl diphosphate. trans,trans-Farnesyl diphosphate + Isopentenyl diphosphate <=> Diphosphate + Geranylgeranyl diphosphate (R02061, EC 2.5.1.29). Catalysed by geranylgeranyl diphosphate synthase, type I: MSKOL_0504.

Further reactions:
  trans,trans-Farnesyl diphosphate => di-trans,poly-cis-Undecaprenyl diphosphate. trans,trans-Farnesyl diphosphate + 8 Isopentenyl diphosphate <=> di-trans,poly-cis-Undecaprenyl diphosphate + 8 Diphosphate (R06447, EC 2.5.1.31). Catalysed by undecaprenyl diphosphate synthase: MSKOL_0195, MSKOL_0694.
  Geranylgeranyl diphosphate => all-trans-Pentaprenyl diphosphate. Geranylgeranyl diphosphate + Isopentenyl diphosphate <=> all-trans-Pentaprenyl diphosphate + Diphosphate (R07475, EC 2.5.1.81). Catalysed by geranylfarnesyl diphosphate synthase: MSKOL_2943.
  Geranylgeranyl diphosphate => tritrans,heptacis-Undecaprenyl diphosphate. Geranylgeranyl diphosphate + 7 Isopentenyl diphosphate <=> 7 Diphosphate + tritrans,heptacis-Undecaprenyl diphosphate (R09730, EC 2.5.1.89). Catalysed by tritrans,polycis-undecaprenyl-diphosphate synthase [geranylgeranyl-diphosphate specific]: MSKOL_0650.

Modules complete in this genome:
  C10-C20 isoprenoid biosynthesis, bacteria (M00364)
  C10-C20 isoprenoid biosynthesis, archaea (M00365)
  C5 isoprenoid biosynthesis, mevalonate pathway, archaea (M00849)
